Glycerolipid metabolism in Chlamydia psittaci WC
Subsystem of Path2Models BMID000000142557, a genome-scale metabolic model of Chlamydia psittaci WC. It holds 2 reactions and 4 genes.
The model assigns no subsystems; reactions are grouped by the KEGG pathway of their KEGG reaction, so a group may be only a fragment of its pathway. Arrows are two-way because the pipeline did not curate directions.

1. acyl-CoA:1-acyl-sn-glycerol-3-phosphate 2-O-acyltransferase, EC 2.3.1.51
   a 1,2-diacylglycerol-3-phosphate + CoA <-> 1-acyl-sn-glycerol 3-phosphate + acyl-CoA  (intracellular)
   Genes: B603_0196 or B603_0905

2. acyl-CoA:sn-glycerol-3-phosphate 1-O-acyltransferase, EC 2.3.1.15
   CoA + 1-acyl-sn-glycerol 3-phosphate <-> acyl-CoA + sn-glycerol 3-phosphate(2-)  (intracellular)
   Genes: B603_0865 or B603_0870